Cardiolipin Biosynthesis CL(i-15:0/i-15:0/i-15:0/18:2(9Z,11Z)) (PW539683)

Organism: Mus musculus
Category: Metabolic
Propagated by homology from PW451549

Summary
Cardiolipin (CL) is an important component of the inner mitochondrial membrane where it constitutes about 20% of the total lipid composition. It is essential for the optimal function of numerous enzymes that are involved in mitochondrial energy metabolism (Wikipedia). Cardiolipin biosynthesis occurs mainly in the mitochondria, but there also exists an alternative synthesis route for CDP-diacylglycerol that takes place in the endoplasmic reticulum. This second route may supplement this pathway. All membrane-localized enzymes are coloured dark green in the image. First, dihydroxyacetone phosphate (or glycerone phosphate) from glycolysis is used by the cytosolic enzyme glycerol-3-phosphate dehydrogenase [NAD(+)] to synthesize sn-glycerol 3-phosphate. Second, the mitochondrial outer membrane enzyme glycerol-3-phosphate acyltransferase esterifies an acyl-group to the sn-1 position of sn-glycerol 3-phosphate to form 1-acyl-sn-glycerol 3-phosphate (lysophosphatidic acid or LPA). Third, the enzyme 1-acyl-sn-glycerol-3-phosphate acyltransferase converts LPA into phosphatidic acid (PA or 1,2-diacyl-sn-glycerol 3-phosphate) by esterifying an acyl-group to the sn-2 position of the glycerol backbone. PA is then transferred to the inner mitochondrial membrane to continue cardiolipin synthesis. Fourth, magnesium-dependent phosphatidate cytidylyltransferase catalyzes the conversion of PA into CDP-diacylglycerol. Fifth, CDP-diacylglycerol--glycerol-3-phosphate 3-phosphatidyltransferase synthesizes phosphatidylglycerophosphate (PGP). Sixth, phosphatidylglycerophosphatase and protein-tyrosine phosphatase dephosphorylates PGP to form phosphatidylglycerol (PG). Last, cardiolipin synthase catalyzes the synthesis of cardiolipin by transferring a phosphatidyl group from a second CDP-diacylglycerol to PG. It requires a divalent metal cation cofactor.

Reactions among these elements
1. Dihydroxyacetone phosphate + NADH => Glycerol 3-phosphate + NAD; catalysed by Glycerol-3-phosphate dehydrogenase [NAD(+)], cytoplasmic (Gpd1)
2. Isopentadecanoyl-CoA + Glycerol 3-phosphate => Coenzyme A + LysoPA(i-15:0/0:0); catalysed by Glycerol-3-phosphate acyltransferase

Proteins
Glycerol-3-phosphate dehydrogenase [NAD(+)], cytoplasmic (Gpd1, P13707); Glycerol-3-phosphate dehydrogenase [NAD(+)], cytoplasmic (Gpd1, Q5DTS5); 1-Acyl-sn-glycerol-3-phosphate acyltransferase epsilon (Agpat5, Q9D1E8); 1-acyl-sn-glycerol-3-phosphate acyltransferase epsilon (Agpat5, Q8CGN6); Phosphatidate cytidylyltransferase 2 (Cds2, Q99L43); Phosphatidate cytidylyltransferase 2 (Cds2, Q6NSU1); CDP-diacylglycerol--glycerol-3-phosphate 3-phosphatidyltransferase, mitochondrial (Pgs1, Q8BHF7); CDP-diacylglycerol--glycerol-3-phosphate 3-phosphatidyltransferase, mitochondrial (Pgs1, Q8R4R7); Phosphatidylglycerophosphatase and protein-tyrosine phosphatase 1 (Ptpmt1, Q66GT5); Phosphatidylglycerophosphatase and protein-tyrosine phosphatase 1 (Ptpmt1, Q9D622); Glycerol-3-phosphate acyltransferase; Cardiolipin synthase

Genes in the diagram
Gpam, Crls1

Metabolites
CDP-DG(i-15:0/18:2(9Z,11Z)); CDP-DG(i-15:0/i-15:0); Coenzyme A; Cytidine monophosphate; Cytidine triphosphate; Dihydroxyacetone phosphate; Glycerol 3-phosphate; Hydrogen Ion; Isopentadecanoyl-CoA; LysoPA(i-15:0/0:0); NAD; NADH; PA(i-15:0/i-15:0); PG(16:0/16:0); Phosphate; Pyrophosphate; Water